Glycolysis / Gluconeogenesis in an organism or community that the file does not name
Subsystem of E_coli_HM605 (behzadk/ParaGEM), a genome-scale metabolic model of an organism or community that the file does not name. It holds 24 reactions and 45 genes.
The model file names no subsystems; reactions are grouped by the subsystem or pathway that their identifiers have in BiGG, VMH, KEGG or MetaCyc, so a group may be only a fragment of its pathway.

1. Alcohol dehydrogenase (ethanol, NADP), EC 1.1.1.1, 1.1.1.184, 1.1.1.2
   Ethanol + NADP+ <-> Acetaldehyde + H+ + NADPH  (cytosol)
   Genes: EIL75051_1 or EIL81883_1

2. Enolase, EC 4.2.1.11
   D-Glycerate 2-phosphate <-> H2O + Phosphoenolpyruvate  (cytosol)
   Genes: EIL77857_1 or EIL80783_1

3. Pyruvate kinase, EC 2.7.1.40
   ADP + H+ + Phosphoenolpyruvate -> ATP + Pyruvate  (cytosol)
   Genes: EIL72415_1 or EIL72684_1 or EIL76993_1

4. Pyruvate dehydrogenase, EC 2.3.1.12
   CoA + NAD+ + Pyruvate -> Acetyl-CoA + CO2 + NADH  (cytosol)
   Genes: EIL82559_1 and EIL82560_1 and EIL82561_1

5. Phosphoenolpyruvate synthase, EC 2.7.9.2
   ATP + H2O + Pyruvate -> AMP + 2 H+ + Phosphoenolpyruvate + Phosphate  (cytosol)
   Genes: EIL72636_1

6. Glucose-1-phosphatase, EC 3.1.3.10
   D-Glucose 1-phosphate + H2O -> D-Glucose + Phosphate  (periplasm)
   Genes: EIL76762_1

7. Phosphoglycerate mutase, EC 5.4.2.12
   D-Glycerate 2-phosphate <-> 3-Phospho-D-glycerate  (cytosol)
   Genes: EIL76098_1 or EIL76111_1 or EIL79749_1 or EIL82421_1

8. Phosphoglycerate kinase, EC 2.7.2.3
   3-Phospho-D-glycerate + ATP <-> 3-Phospho-D-glyceroyl phosphate + ADP  (cytosol)
   Genes: EIL78232_1 Closed in the default model.

9. Glyceraldehyde-3-phosphate dehydrogenase, EC 1.2.1.59
   Glyceraldehyde 3-phosphate + NAD+ + Phosphate <-> 3-Phospho-D-glyceroyl phosphate + H+ + NADH  (cytosol)
   Genes: EIL72561_1 or EIL74567_1

10. Fructose 6-phosphate aldolase, EC 4.1.2
   D-Fructose 6-phosphate <-> Dihydroxyacetone + Glyceraldehyde 3-phosphate  (cytosol)
   Genes: EIL76251_1 or EIL79141_1

11. Fructose-bisphosphate aldolase, EC 4.1.2.13
   D-Fructose 1,6-bisphosphate <-> Dihydroxyacetone phosphate + Glyceraldehyde 3-phosphate  (cytosol)
   Genes: EIL71784_1 or EIL72555_1 or EIL78233_1 or EIL79705_1 or EIL79706_1

12. Triose-phosphate isomerase, EC 5.3.1.1
   Dihydroxyacetone phosphate <-> Glyceraldehyde 3-phosphate  (cytosol)
   Genes: EIL79172_1

13. Fructose-bisphosphatase, EC 3.1.3.11
   D-Fructose 1,6-bisphosphate + H2O -> D-Fructose 6-phosphate + Phosphate  (cytosol)
   Genes: EIL78222_1 or EIL78223_1 or EIL79166_1 or EIL81915_1

14. Phosphofructokinase, EC 2.7.1.11
   ATP + D-Fructose 6-phosphate -> ADP + D-Fructose 1,6-bisphosphate + H+  (cytosol)
   Genes: EIL72596_1 or EIL79175_1

15. Glucose-6-phosphate isomerase, EC 5.3.1.9
   D-Glucose 6-phosphate <-> D-Fructose 6-phosphate  (cytosol)
   Genes: EIL81435_1

16. Glucose-1-phosphatase, EC 3.1.3.10
   D-Glucose 1-phosphate + H2O -> D-Glucose + Phosphate  (cytosol)
   Genes: EIL76762_1

17. Hexokinase (D-glucose:ATP), EC 2.7.1.2
   ATP + D-Glucose -> ADP + D-Glucose 6-phosphate + H+  (cytosol)
   Genes: EIL70943_1 or EIL72821_1 or EIL75819_1

18. Glucose-6-phosphate phosphatase, EC 3.1.3.9
   D-Glucose 6-phosphate + H2O -> D-Glucose + Phosphate  (cytosol)
   Genes: EIL76232_1 or EIL76254_1

19. 1,4-alpha-glucan branching enzyme (glycogen -> bglycogen), EC 2.4.1.18
   Glycogen -> Branching glycogen  (cytosol)
   Genes: EIL79378_1

20. Glycogen phosphorylase, EC 2.4.1.1
   Branching glycogen + Phosphate -> D-Glucose 1-phosphate  (cytosol)
   Genes: EIL79382_1 or EIL79403_1

21. Glucose-1-phosphate adenylyltransferase, EC 2.7.7.27
   ATP + D-Glucose 1-phosphate + H+ -> ADPglucose + Diphosphate  (cytosol)
   Genes: EIL79380_1

22. Glycogen synthase (ADPGlc), EC 2.4.1.21
   ADPglucose -> ADP + Glycogen + H+  (cytosol)
   Genes: EIL79381_1

23. Glycogen phosphorylase
   Glycogen + Phosphate -> D-Glucose 1-phosphate  (cytosol)
   Genes: EIL79382_1 or EIL79403_1

24. Glycogen debranching enzyme (bglycogen -> glycogen), EC 2.4.1.18
   Branching glycogen -> Glycogen  (cytosol)
   Genes: EIL79379_1

Genes: EIL75051_1, EIL81883_1, EIL77857_1, EIL80783_1, EIL76251_1, EIL79141_1, EIL71784_1, EIL72555_1, EIL78233_1, EIL79705_1, EIL79706_1, EIL78222_1, EIL78223_1, EIL79166_1, EIL81915_1, EIL76762_1, EIL76232_1, EIL76254_1, EIL72561_1, EIL74567_1, EIL79378_1, EIL79382_1, EIL79403_1, EIL79381_1, EIL79379_1, EIL79380_1, EIL70943_1, EIL72821_1, EIL75819_1, EIL82559_1, EIL82560_1, EIL82561_1, EIL72596_1, EIL79175_1, EIL81435_1, EIL78232_1, EIL76098_1, EIL76111_1, EIL79749_1, EIL82421_1, EIL72636_1, EIL72415_1, EIL72684_1, EIL76993_1, EIL79172_1